A KEGG organism pathway
Organism: Sagittula sp. P11 (Prokaryotes > Bacteria > Alphaproteobacteria > Sagittula) (part 1 of 9)
Derived from the reference map by orthology, which does not show that the pathway is active here.

## Reaction sequence 1
1. Acetyl-[acyl-carrier protein] + Malonyl-[acyl-carrier protein] <=> Acetoacetyl-[acp]. Acetyl-[acyl-carrier protein] + Malonyl-[acyl-carrier protein] <=> Acetoacetyl-[acp] + CO2 + Acyl-carrier protein (R04355, EC 2.3.1.179, 2.3.1.41). Catalysed by 3-oxoacyl-[acyl-carrier-protein] synthase I: CDO87_07110; 3-oxoacyl-[acyl-carrier-protein] synthase II: fabF (CDO87_00445).
2. Acetoacetyl-[acp] <=> (3R)-3-Hydroxybutanoyl-[acyl-carrier protein]. (3R)-3-Hydroxybutanoyl-[acyl-carrier protein] + NADP+ <=> Acetoacetyl-[acp] + NADPH + H+ (R04533, EC 1.1.1.100). Catalysed by 3-oxoacyl-[acyl-carrier protein] reductase: CDO87_00705, CDO87_01310, fabG (CDO87_12720), CDO87_24040, CDO87_24370, CDO87_24530.
3. (3R)-3-Hydroxybutanoyl-[acyl-carrier protein] <=> But-2-enoyl-[acyl-carrier protein]. (3R)-3-Hydroxybutanoyl-[acyl-carrier protein] <=> But-2-enoyl-[acyl-carrier protein] + H2O (R04428, EC 4.2.1.59). Catalysed by 3-hydroxyacyl-[acyl-carrier protein] dehydratase / trans-2-decenoyl-[acyl-carrier protein] isomerase: CDO87_07125; 3-hydroxyacyl-[acyl-carrier-protein] dehydratase: fabZ (CDO87_19890).
4. But-2-enoyl-[acyl-carrier protein] <=> Butyryl-[acp]. Butyryl-[acp] + NAD+ <=> But-2-enoyl-[acyl-carrier protein] + NADH + H+ (R04429, EC 1.3.1.9). Catalysed by enoyl-[acyl-carrier protein] reductase I: CDO87_07105, CDO87_21510. Alternatively: Butyryl-[acp] + NADP+ <=> But-2-enoyl-[acyl-carrier protein] + NADPH + H+ (R04430, EC 1.3.1.10). Catalysed by enoyl-[acyl-carrier protein] reductase I: CDO87_07105, CDO87_21510.
5. Butyryl-[acp] + Malonyl-[acyl-carrier protein] <=> 3-Oxohexanoyl-[acp]. Butyryl-[acp] + Malonyl-[acyl-carrier protein] <=> 3-Oxohexanoyl-[acp] + CO2 + Acyl-carrier protein (R04952, EC 2.3.1.179, 2.3.1.41). Catalysed by 3-oxoacyl-[acyl-carrier-protein] synthase I: CDO87_07110; 3-oxoacyl-[acyl-carrier-protein] synthase II: fabF.
6. 3-Oxohexanoyl-[acp] <=> (3R)-3-Hydroxyhexanoyl-[acyl-carrier protein]. (3R)-3-Hydroxyhexanoyl-[acyl-carrier protein] + NADP+ <=> 3-Oxohexanoyl-[acp] + NADPH + H+ (R04953, EC 1.1.1.100). Catalysed by 3-oxoacyl-[acyl-carrier protein] reductase: CDO87_00705, CDO87_01310, fabG, CDO87_24040, CDO87_24370, CDO87_24530.
7. (3R)-3-Hydroxyhexanoyl-[acyl-carrier protein] <=> trans-Hex-2-enoyl-[acp]. (3R)-3-Hydroxyhexanoyl-[acyl-carrier protein] <=> trans-Hex-2-enoyl-[acp] + H2O (R04954, EC 4.2.1.59). Catalysed by 3-hydroxyacyl-[acyl-carrier protein] dehydratase / trans-2-decenoyl-[acyl-carrier protein] isomerase: CDO87_07125; 3-hydroxyacyl-[acyl-carrier-protein] dehydratase: fabZ.
8. trans-Hex-2-enoyl-[acp] <=> Hexanoyl-[acp]. Hexanoyl-[acp] + NAD+ <=> trans-Hex-2-enoyl-[acp] + NADH + H+ (R04955, EC 1.3.1.9). Catalysed by enoyl-[acyl-carrier protein] reductase I: CDO87_07105, CDO87_21510. Alternatively: Hexanoyl-[acp] + NADP+ <=> trans-Hex-2-enoyl-[acp] + NADPH + H+ (R04956, EC 1.3.1.10). Catalysed by enoyl-[acyl-carrier protein] reductase I: CDO87_07105, CDO87_21510.
9. Hexanoyl-[acp] + Malonyl-[acyl-carrier protein] <=> 3-Oxooctanoyl-[acp]. Hexanoyl-[acp] + Malonyl-[acyl-carrier protein] <=> 3-Oxooctanoyl-[acp] + CO2 + Acyl-carrier protein (R04957, EC 2.3.1.179, 2.3.1.41). Catalysed by 3-oxoacyl-[acyl-carrier-protein] synthase I: CDO87_07110; 3-oxoacyl-[acyl-carrier-protein] synthase II: fabF.
10. 3-Oxooctanoyl-[acp] <=> (3R)-3-Hydroxyoctanoyl-[acyl-carrier protein]. (3R)-3-Hydroxyoctanoyl-[acyl-carrier protein] + NADP+ <=> 3-Oxooctanoyl-[acp] + NADPH + H+ (R04536, EC 1.1.1.100). Catalysed by 3-oxoacyl-[acyl-carrier protein] reductase: CDO87_00705, CDO87_01310, fabG, CDO87_24040, CDO87_24370, CDO87_24530.
11. (3R)-3-Hydroxyoctanoyl-[acyl-carrier protein] <=> trans-Oct-2-enoyl-[acp]. (3R)-3-Hydroxyoctanoyl-[acyl-carrier protein] <=> trans-Oct-2-enoyl-[acp] + H2O (R04537, EC 4.2.1.59). Catalysed by 3-hydroxyacyl-[acyl-carrier protein] dehydratase / trans-2-decenoyl-[acyl-carrier protein] isomerase: CDO87_07125; 3-hydroxyacyl-[acyl-carrier-protein] dehydratase: fabZ.
12. trans-Oct-2-enoyl-[acp] <=> Octanoyl-[acp]. Octanoyl-[acp] + NAD+ <=> trans-Oct-2-enoyl-[acp] + NADH + H+ (R04958, EC 1.3.1.9). Catalysed by enoyl-[acyl-carrier protein] reductase I: CDO87_07105, CDO87_21510. Alternatively: Octanoyl-[acp] + NADP+ <=> trans-Oct-2-enoyl-[acp] + NADPH + H+ (R04959, EC 1.3.1.10). Catalysed by enoyl-[acyl-carrier protein] reductase I: CDO87_07105, CDO87_21510.
13. Octanoyl-[acp] + Malonyl-[acyl-carrier protein] <=> 3-Oxodecanoyl-[acp]. Octanoyl-[acp] + Malonyl-[acyl-carrier protein] <=> 3-Oxodecanoyl-[acp] + CO2 + Acyl-carrier protein (R04960, EC 2.3.1.179, 2.3.1.41). Catalysed by 3-oxoacyl-[acyl-carrier-protein] synthase I: CDO87_07110; 3-oxoacyl-[acyl-carrier-protein] synthase II: fabF.
14. 3-Oxodecanoyl-[acp] <=> (3R)-3-Hydroxydecanoyl-[acyl-carrier protein]. (3R)-3-Hydroxydecanoyl-[acyl-carrier protein] + NADP+ <=> 3-Oxodecanoyl-[acp] + NADPH (R04534, EC 1.1.1.100). Catalysed by 3-oxoacyl-[acyl-carrier protein] reductase: CDO87_00705, CDO87_01310, fabG, CDO87_24040, CDO87_24370, CDO87_24530.
15. (3R)-3-Hydroxydecanoyl-[acyl-carrier protein] <=> trans-Dec-2-enoyl-[acp]. (3R)-3-Hydroxydecanoyl-[acyl-carrier protein] <=> trans-Dec-2-enoyl-[acp] + H2O (R04535, EC 4.2.1.59). Catalysed by 3-hydroxyacyl-[acyl-carrier protein] dehydratase / trans-2-decenoyl-[acyl-carrier protein] isomerase: CDO87_07125; 3-hydroxyacyl-[acyl-carrier-protein] dehydratase: fabZ.
16. trans-Dec-2-enoyl-[acp] <=> Decanoyl-[acp]. Decanoyl-[acp] + NAD+ <=> trans-Dec-2-enoyl-[acp] + NADH + H+ (R04961, EC 1.3.1.9). Catalysed by enoyl-[acyl-carrier protein] reductase I: CDO87_07105, CDO87_21510. Alternatively: Decanoyl-[acp] + NADP+ <=> trans-Dec-2-enoyl-[acp] + NADPH + H+ (R04962, EC 1.3.1.10). Catalysed by enoyl-[acyl-carrier protein] reductase I: CDO87_07105, CDO87_21510.
17. Decanoyl-[acp] + Malonyl-[acyl-carrier protein] <=> 3-Oxododecanoyl-[acp]. Decanoyl-[acp] + Malonyl-[acyl-carrier protein] <=> 3-Oxododecanoyl-[acp] + CO2 + Acyl-carrier protein (R04963, EC 2.3.1.179, 2.3.1.41). Catalysed by 3-oxoacyl-[acyl-carrier-protein] synthase I: CDO87_07110; 3-oxoacyl-[acyl-carrier-protein] synthase II: fabF.
18. 3-Oxododecanoyl-[acp] <=> (3R)-3-Hydroxydodecanoyl-[acyl-carrier protein]. (3R)-3-Hydroxydodecanoyl-[acyl-carrier protein] + NADP+ <=> 3-Oxododecanoyl-[acp] + NADPH + H+ (R04964, EC 1.1.1.100). Catalysed by 3-oxoacyl-[acyl-carrier protein] reductase: CDO87_00705, CDO87_01310, fabG, CDO87_24040, CDO87_24370, CDO87_24530.
19. (3R)-3-Hydroxydodecanoyl-[acyl-carrier protein] <=> trans-Dodec-2-enoyl-[acp]. (3R)-3-Hydroxydodecanoyl-[acyl-carrier protein] <=> trans-Dodec-2-enoyl-[acp] + H2O (R04965, EC 4.2.1.59). Catalysed by 3-hydroxyacyl-[acyl-carrier protein] dehydratase / trans-2-decenoyl-[acyl-carrier protein] isomerase: CDO87_07125; 3-hydroxyacyl-[acyl-carrier-protein] dehydratase: fabZ.
20. trans-Dodec-2-enoyl-[acp] <=> Dodecanoyl-[acyl-carrier protein]. Dodecanoyl-[acyl-carrier protein] + NAD+ <=> trans-Dodec-2-enoyl-[acp] + NADH + H+ (R04724, EC 1.3.1.9). Catalysed by enoyl-[acyl-carrier protein] reductase I: CDO87_07105, CDO87_21510. Alternatively: Dodecanoyl-[acyl-carrier protein] + NADP+ <=> trans-Dodec-2-enoyl-[acp] + NADPH + H+ (R04725, EC 1.3.1.10). Catalysed by enoyl-[acyl-carrier protein] reductase I: CDO87_07105, CDO87_21510.
21. Dodecanoyl-[acyl-carrier protein] + Malonyl-[acyl-carrier protein] <=> 3-Oxotetradecanoyl-[acp]. Dodecanoyl-[acyl-carrier protein] + Malonyl-[acyl-carrier protein] <=> 3-Oxotetradecanoyl-[acp] + CO2 + Acyl-carrier protein (R04726, EC 2.3.1.179, 2.3.1.41). Catalysed by 3-oxoacyl-[acyl-carrier-protein] synthase I: CDO87_07110; 3-oxoacyl-[acyl-carrier-protein] synthase II: fabF.
22. 3-Oxotetradecanoyl-[acp] <=> (3R)-3-Hydroxytetradecanoyl-[acyl-carrier protein]. (3R)-3-Hydroxytetradecanoyl-[acyl-carrier protein] + NADP+ <=> 3-Oxotetradecanoyl-[acp] + NADPH + H+ (R04566, EC 1.1.1.100). Catalysed by 3-oxoacyl-[acyl-carrier protein] reductase: CDO87_00705, CDO87_01310, fabG, CDO87_24040, CDO87_24370, CDO87_24530.
23. (3R)-3-Hydroxytetradecanoyl-[acyl-carrier protein] <=> trans-Tetradec-2-enoyl-[acp]. (3R)-3-Hydroxytetradecanoyl-[acyl-carrier protein] <=> trans-Tetradec-2-enoyl-[acp] + H2O (R04568, EC 4.2.1.59). Catalysed by 3-hydroxyacyl-[acyl-carrier protein] dehydratase / trans-2-decenoyl-[acyl-carrier protein] isomerase: CDO87_07125; 3-hydroxyacyl-[acyl-carrier-protein] dehydratase: fabZ.
24. trans-Tetradec-2-enoyl-[acp] <=> Tetradecanoyl-[acp]. Tetradecanoyl-[acp] + NAD+ <=> trans-Tetradec-2-enoyl-[acp] + NADH + H+ (R04966, EC 1.3.1.9). Catalysed by enoyl-[acyl-carrier protein] reductase I: CDO87_07105, CDO87_21510. Alternatively: Tetradecanoyl-[acp] + NADP+ <=> trans-Tetradec-2-enoyl-[acp] + NADPH + H+ (R04967, EC 1.3.1.10). Catalysed by enoyl-[acyl-carrier protein] reductase I: CDO87_07105, CDO87_21510.
25. Tetradecanoyl-[acp] + Malonyl-[acyl-carrier protein] <=> 3-Oxohexadecanoyl-[acp]. Tetradecanoyl-[acp] + Malonyl-[acyl-carrier protein] <=> 3-Oxohexadecanoyl-[acp] + CO2 + Acyl-carrier protein (R04968, EC 2.3.1.179, 2.3.1.41). Catalysed by 3-oxoacyl-[acyl-carrier-protein] synthase I: CDO87_07110; 3-oxoacyl-[acyl-carrier-protein] synthase II: fabF.
26. 3-Oxohexadecanoyl-[acp] <=> (3R)-3-Hydroxypalmitoyl-[acyl-carrier protein]. (3R)-3-Hydroxypalmitoyl-[acyl-carrier protein] + NADP+ <=> 3-Oxohexadecanoyl-[acp] + NADPH + H+ (R04543, EC 1.1.1.100). Catalysed by 3-oxoacyl-[acyl-carrier protein] reductase: CDO87_00705, CDO87_01310, fabG, CDO87_24040, CDO87_24370, CDO87_24530.
27. (3R)-3-Hydroxypalmitoyl-[acyl-carrier protein] <=> trans-Hexadec-2-enoyl-[acp]. (3R)-3-Hydroxypalmitoyl-[acyl-carrier protein] <=> trans-Hexadec-2-enoyl-[acp] + H2O (R04544, EC 4.2.1.59). Catalysed by 3-hydroxyacyl-[acyl-carrier protein] dehydratase / trans-2-decenoyl-[acyl-carrier protein] isomerase: CDO87_07125; 3-hydroxyacyl-[acyl-carrier-protein] dehydratase: fabZ.
28. trans-Hexadec-2-enoyl-[acp] <=> Hexadecanoyl-[acp]. Hexadecanoyl-[acp] + NAD+ <=> trans-Hexadec-2-enoyl-[acp] + NADH + H+ (R04969, EC 1.3.1.9). Catalysed by enoyl-[acyl-carrier protein] reductase I: CDO87_07105, CDO87_21510. Alternatively: Hexadecanoyl-[acp] + NADP+ <=> trans-Hexadec-2-enoyl-[acp] + NADPH + H+ (R04970, EC 1.3.1.10). Catalysed by enoyl-[acyl-carrier protein] reductase I: CDO87_07105, CDO87_21510.

## Reaction sequence 2
1. Acetyl-CoA <=> Acetoacetyl-CoA. 2 Acetyl-CoA <=> CoA + Acetoacetyl-CoA (R00238, EC 2.3.1.9). Catalysed by acetyl-CoA C-acetyltransferase: CDO87_03035, CDO87_04830, CDO87_06140, CDO87_09735, CDO87_13095, CDO87_14790.
2. Acetoacetyl-CoA <=> (R)-3-Hydroxybutanoyl-CoA. (R)-3-Hydroxybutanoyl-CoA + NADP+ <=> Acetoacetyl-CoA + NADPH + H+ (R01977, EC 1.1.1.36). Catalysed by acetoacetyl-CoA reductase: CDO87_13085.
3. (R)-3-Hydroxybutanoyl-CoA <=> Crotonoyl-CoA. (R)-3-Hydroxybutanoyl-CoA <=> Crotonoyl-CoA + H2O (R03027, EC 4.2.1.55). Catalysed by 3-hydroxybutyryl-CoA dehydratase: CDO87_04895, CDO87_26440.
4. Crotonoyl-CoA <=> (2S)-Ethylmalonyl-CoA. (2S)-Ethylmalonyl-CoA + NADP+ <=> Crotonoyl-CoA + CO2 + NADPH + H+ (R09291, EC 1.3.1.85). Catalysed by crotonyl-CoA carboxylase/reductase: ccrA (CDO87_04300).
5. (2S)-Ethylmalonyl-CoA <=> (2R)-Ethylmalonyl-CoA (R09979, EC 5.1.99.1). Catalysed by methylmalonyl-CoA/ethylmalonyl-CoA epimerase: mce (CDO87_09105).
6. (2R)-Ethylmalonyl-CoA <=> (2S)-Methylsuccinyl-CoA (R09292, EC 5.4.99.63). Catalysed by ethylmalonyl-CoA mutase: CDO87_04305.
7. (2S)-Methylsuccinyl-CoA <=> 2-Methylfumaryl-CoA. (2S)-Methylsuccinyl-CoA + Electron-transferring flavoprotein <=> 2-Methylfumaryl-CoA + Reduced electron-transferring flavoprotein (R09293, EC 1.3.8.12). Catalysed by (2S)-methylsuccinyl-CoA dehydrogenase: CDO87_13230.
8. 2-Methylfumaryl-CoA <=> L-erythro-3-Methylmalyl-CoA. L-erythro-3-Methylmalyl-CoA <=> 2-Methylfumaryl-CoA + H2O (R05076, EC 4.2.1.148). Catalysed by 2-methylfumaryl-CoA hydratase: CDO87_04375.
9. L-erythro-3-Methylmalyl-CoA <=> Propanoyl-CoA + Glyoxylate. Propanoyl-CoA + Glyoxylate <=> L-erythro-3-Methylmalyl-CoA (R00934, EC 4.1.3.24). Catalysed by malyl-CoA/(S)-citramalyl-CoA lyase: CDO87_13335, CDO87_15505.
10. Glyoxylate <=> L-Malyl-CoA. L-Malyl-CoA <=> Acetyl-CoA + Glyoxylate (R00473, EC 4.1.3.24). Catalysed by malyl-CoA/(S)-citramalyl-CoA lyase: CDO87_13335, CDO87_15505.
11. L-Malyl-CoA <=> (S)-Malate. L-Malyl-CoA + H2O <=> (S)-Malate + CoA (R10612, EC 3.1.2.30). Catalysed by (3S)-malyl-CoA thioesterase: CDO87_04390.
12. From the product of step 9: Propanoyl-CoA <=> (S)-Methylmalonyl-CoA. ATP + Propanoyl-CoA + HCO3- <=> ADP + Orthophosphate + (S)-Methylmalonyl-CoA (R01859, EC 6.4.1.3). Catalysed by propionyl-CoA carboxylase alpha subunit: CDO87_01690; propionyl-CoA carboxylase beta subunit: CDO87_01715; acetyl-CoA/propionyl-CoA/long-chain acyl-CoA carboxylase, biotin carboxylase, biotin carboxyl carrier protein: CDO87_24065.
13. (S)-Methylmalonyl-CoA <=> (R)-Methylmalonyl-CoA. (R)-Methylmalonyl-CoA <=> (S)-Methylmalonyl-CoA (R02765, EC 5.1.99.1). Catalysed by methylmalonyl-CoA/ethylmalonyl-CoA epimerase: mce.
14. (R)-Methylmalonyl-CoA <=> Succinyl-CoA (R00833, EC 5.4.99.2). Catalysed by methylmalonyl-CoA mutase: CDO87_01665.

## Reaction sequence 3 (genes listed for only part of it)
1. GTP <=> Formamidopyrimidine nucleoside triphosphate. GTP + H2O <=> Formamidopyrimidine nucleoside triphosphate (R00428, EC 3.5.4.16). Catalysed by GTP cyclohydrolase IB: CDO87_17315.
2. Formamidopyrimidine nucleoside triphosphate <=> 2,5-Diaminopyrimidine nucleoside triphosphate. Formamidopyrimidine nucleoside triphosphate + H2O <=> 2,5-Diaminopyrimidine nucleoside triphosphate + Formate (R05046, EC 3.5.4.16). Catalysed by GTP cyclohydrolase IB: CDO87_17315.
3. 2,5-Diaminopyrimidine nucleoside triphosphate <=> 2,5-Diamino-6-(5'-triphosphoryl-3',4'-trihydroxy-2'-oxopentyl)-amino-4-oxopyrimidine (R05048, EC 3.5.4.16). Catalysed by GTP cyclohydrolase IB: CDO87_17315.
4. 2,5-Diamino-6-(5'-triphosphoryl-3',4'-trihydroxy-2'-oxopentyl)-amino-4-oxopyrimidine <=> 7,8-Dihydroneopterin 3'-triphosphate. 7,8-Dihydroneopterin 3'-triphosphate + H2O <=> 2,5-Diamino-6-(5'-triphosphoryl-3',4'-trihydroxy-2'-oxopentyl)-amino-4-oxopyrimidine (R04639, EC 3.5.4.16). Catalysed by GTP cyclohydrolase IB: CDO87_17315.
5. 7,8-Dihydroneopterin 3'-triphosphate <=> Dihydroneopterin phosphate. Reaction R04638. No gene is listed for this step.
6. Dihydroneopterin phosphate <=> 7,8-Dihydroneopterin. Reaction R04621. No gene is listed for this step.
* Alternative to steps 5-6: 7,8-Dihydroneopterin 3'-triphosphate <=> 7,8-Dihydroneopterin. 7,8-Dihydroneopterin 3'-triphosphate + 3 H2O <=> 7,8-Dihydroneopterin + 3 Orthophosphate (R04620, EC 3.1.3.1). Catalysed by alkaline phosphatase: CDO87_09545.
7. 7,8-Dihydroneopterin <=> 6-(Hydroxymethyl)-7,8-dihydropterin. 7,8-Dihydroneopterin <=> Glycolaldehyde + 6-(Hydroxymethyl)-7,8-dihydropterin (R03504, EC 4.1.2.25). Catalysed by 7,8-dihydroneopterin aldolase/epimerase/oxygenase: CDO87_01565.
8. 6-(Hydroxymethyl)-7,8-dihydropterin <=> 6-Hydroxymethyl-7,8-dihydropterin diphosphate. ATP + 6-(Hydroxymethyl)-7,8-dihydropterin <=> AMP + 6-Hydroxymethyl-7,8-dihydropterin diphosphate (R03503, EC 2.7.6.3). Catalysed by 2-amino-4-hydroxy-6-hydroxymethyldihydropteridine diphosphokinase: folK (CDO87_06415).
9. From the product of step 7: 6-(Hydroxymethyl)-7,8-dihydropterin <=> Dihydropteroate. 6-(Hydroxymethyl)-7,8-dihydropterin + 4-Aminobenzoate <=> Dihydropteroate + H2O (R03066, EC 2.5.1.15). Catalysed by dihydropteroate synthase: folP (CDO87_01570).
10. From the product of step 8: 6-Hydroxymethyl-7,8-dihydropterin diphosphate <=> Dihydropteroate. 6-Hydroxymethyl-7,8-dihydropterin diphosphate + 4-Aminobenzoate <=> Diphosphate + Dihydropteroate (R03067, EC 2.5.1.15). Catalysed by dihydropteroate synthase: folP.
11. Dihydropteroate <=> Dihydrofolate. ATP + Dihydropteroate + L-Glutamate <=> ADP + Orthophosphate + Dihydrofolate (R02237, EC 6.3.2.12, 6.3.2.17). Catalysed by dihydrofolate synthase / folylpolyglutamate synthase: CDO87_09400.
12. Dihydrofolate <=> Tetrahydrofolate. Tetrahydrofolate + NAD+ <=> Dihydrofolate + NADH + H+ (R00936, EC 1.5.1.3). Catalysed by dihydrofolate reductase: CDO87_07255. Alternatively: Tetrahydrofolate + NADP+ <=> Dihydrofolate + NADPH + H+ (R00939, EC 1.5.1.3). Catalysed by dihydrofolate reductase: CDO87_07255.

## Reaction sequence 4
1. Acetyl-CoA + Oxaloacetate <=> Citrate. Citrate + CoA <=> Acetyl-CoA + H2O + Oxaloacetate (R00351, EC 2.3.3.1). Catalysed by citrate synthase: CDO87_14815, gltA (CDO87_22020), CDO87_24210, CDO87_24345.
2. Citrate <=> Isocitrate. Citrate <=> cis-Aconitate + H2O (R01325, EC 4.2.1.3). Catalysed by aconitate hydratase: acnA (CDO87_18465). Then: Isocitrate <=> cis-Aconitate + H2O (R01900, EC 4.2.1.3). Catalysed by aconitate hydratase: acnA. Alternatively: Citrate <=> Isocitrate (R01324, EC 4.2.1.3). Catalysed by aconitate hydratase: acnA.
3. Isocitrate <=> 2-Oxoglutarate. Isocitrate + NADP+ <=> Oxalosuccinate + NADPH + H+ (R01899, EC 1.1.1.42). Catalysed by isocitrate dehydrogenase: CDO87_07305, CDO87_21410. Then: Oxalosuccinate <=> 2-Oxoglutarate + CO2 (R00268, EC 1.1.1.42). Catalysed by isocitrate dehydrogenase: CDO87_07305, CDO87_21410. Alternatively: Isocitrate + NADP+ <=> 2-Oxoglutarate + CO2 + NADPH + H+ (R00267, EC 1.1.1.42). Catalysed by isocitrate dehydrogenase: CDO87_07305, CDO87_21410.
4. 2-Oxoglutarate + Enzyme N6-(lipoyl)lysine => [Dihydrolipoyllysine-residue succinyltransferase] S-succinyldihydrolipoyllysine. 2-Oxoglutarate + Thiamin diphosphate <=> 3-Carboxy-1-hydroxypropyl-ThPP + CO2 (R00621, EC 1.2.4.2). Catalysed by 2-oxoglutarate dehydrogenase E1 component: CDO87_04440. Then: 3-Carboxy-1-hydroxypropyl-ThPP + Enzyme N6-(lipoyl)lysine <=> [Dihydrolipoyllysine-residue succinyltransferase] S-succinyldihydrolipoyllysine + Thiamin diphosphate (R03316, EC 1.2.4.2). Catalysed by 2-oxoglutarate dehydrogenase E1 component: CDO87_04440. Alternatively: 2-Oxoglutarate + Enzyme N6-(lipoyl)lysine <=> [Dihydrolipoyllysine-residue succinyltransferase] S-succinyldihydrolipoyllysine + CO2 (R01700, EC 1.2.4.2). Catalysed by 2-oxoglutarate dehydrogenase E1 component: CDO87_04440.
5. [Dihydrolipoyllysine-residue succinyltransferase] S-succinyldihydrolipoyllysine => Succinyl-CoA + Enzyme N6-(dihydrolipoyl)lysine. Succinyl-CoA + Enzyme N6-(dihydrolipoyl)lysine <=> CoA + [Dihydrolipoyllysine-residue succinyltransferase] S-succinyldihydrolipoyllysine (R02570, EC 2.3.1.61). Catalysed by 2-oxoglutarate dehydrogenase E2 component (dihydrolipoamide succinyltransferase): CDO87_04445.
6. Enzyme N6-(dihydrolipoyl)lysine <=> Enzyme N6-(lipoyl)lysine. Enzyme N6-(dihydrolipoyl)lysine + NAD+ <=> Enzyme N6-(lipoyl)lysine + NADH + H+ (R07618, EC 1.8.1.4). Catalysed by dihydrolipoyl dehydrogenase: lpdA (CDO87_00215), lpdA (CDO87_04480), lpdA (CDO87_09230), CDO87_26255.
7. Succinyl-CoA <=> Succinate. ATP + Succinate + CoA <=> ADP + Orthophosphate + Succinyl-CoA (R00405, EC 6.2.1.5). Catalysed by succinyl-CoA synthetase alpha subunit: CDO87_04425; succinyl-CoA synthetase beta subunit: CDO87_04415.
8. Succinate <=> Fumarate. Quinone + Succinate <=> Hydroquinone + Fumarate (R02164, EC 1.3.5.1). Catalysed by succinate dehydrogenase flavoprotein subunit: CDO87_04360; succinate dehydrogenase iron-sulfur subunit: CDO87_04345; succinate dehydrogenase cytochrome b subunit: sdhC (CDO87_04370); succinate dehydrogenase membrane anchor subunit: sdhD (CDO87_04365).
9. Fumarate <=> (S)-Malate. (S)-Malate <=> Fumarate + H2O (R01082, EC 4.2.1.2). Catalysed by fumarate hydratase, class II: fumC (CDO87_20670).
10. (S)-Malate <=> Oxaloacetate. (S)-Malate + NAD+ <=> Oxaloacetate + NADH + H+ (R00342, EC 1.1.1.37). Catalysed by malate dehydrogenase: mdh (CDO87_04405).

## Reaction sequence 5
1. Pyruvate <=> (S)-2-Acetolactate. (S)-2-Acetolactate + CO2 <=> 2 Pyruvate (R00226, EC 2.2.1.6). Catalysed by acetolactate synthase I/II/III large subunit: CDO87_02435, CDO87_18550, CDO87_20545, CDO87_26100; acetolactate synthase I/III small subunit: CDO87_20535.
2. (S)-2-Acetolactate <=> 3-Hydroxy-3-methyl-2-oxobutanoic acid (R05071, EC 1.1.1.86). Catalysed by ketol-acid reductoisomerase: CDO87_01515.
3. 3-Hydroxy-3-methyl-2-oxobutanoic acid => (R)-2,3-Dihydroxy-3-methylbutanoate. (R)-2,3-Dihydroxy-3-methylbutanoate + NADP+ <=> 3-Hydroxy-3-methyl-2-oxobutanoic acid + NADPH + H+ (R04440, EC 1.1.1.86). Catalysed by ketol-acid reductoisomerase: CDO87_01515.
* Alternative to steps 2-3: (S)-2-Acetolactate => (R)-2,3-Dihydroxy-3-methylbutanoate. (R)-2,3-Dihydroxy-3-methylbutanoate + NADP+ <=> (S)-2-Acetolactate + NADPH + H+ (R04439, EC 1.1.1.86). Catalysed by ketol-acid reductoisomerase: CDO87_01515.
4. (R)-2,3-Dihydroxy-3-methylbutanoate <=> 3-Methyl-2-oxobutanoic acid. (R)-2,3-Dihydroxy-3-methylbutanoate <=> 3-Methyl-2-oxobutanoic acid + H2O (R04441, EC 4.2.1.9). Catalysed by dihydroxy-acid dehydratase: ilvD (CDO87_09330), CDO87_25825.
5. 3-Methyl-2-oxobutanoic acid <=> L-Valine. L-Valine + 2-Oxoglutarate <=> 3-Methyl-2-oxobutanoic acid + L-Glutamate (R01214, EC 2.6.1.42). Catalysed by branched-chain amino acid aminotransferase: CDO87_04640, CDO87_05125.
6. New starting compound: 2-Oxobutanoate <=> (S)-2-Aceto-2-hydroxybutanoate. Pyruvate + 2-Oxobutanoate <=> (S)-2-Aceto-2-hydroxybutanoate + CO2 (R08648, EC 2.2.1.6). Catalysed by acetolactate synthase I/II/III large subunit: CDO87_02435, CDO87_18550, CDO87_20545, CDO87_26100; acetolactate synthase I/III small subunit: CDO87_20535.
7. (S)-2-Aceto-2-hydroxybutanoate <=> (R)-3-Hydroxy-3-methyl-2-oxopentanoate (R05069, EC 1.1.1.86). Catalysed by ketol-acid reductoisomerase: CDO87_01515.
8. (R)-3-Hydroxy-3-methyl-2-oxopentanoate => (R)-2,3-Dihydroxy-3-methylpentanoate. (R)-2,3-Dihydroxy-3-methylpentanoate + NADP+ <=> (R)-3-Hydroxy-3-methyl-2-oxopentanoate + NADPH + H+ (R05068, EC 1.1.1.86). Catalysed by ketol-acid reductoisomerase: CDO87_01515.
9. (R)-2,3-Dihydroxy-3-methylpentanoate <=> (S)-3-Methyl-2-oxopentanoic acid. (R)-2,3-Dihydroxy-3-methylpentanoate <=> (S)-3-Methyl-2-oxopentanoic acid + H2O (R05070, EC 4.2.1.9). Catalysed by dihydroxy-acid dehydratase: ilvD, CDO87_25825.
10. (S)-3-Methyl-2-oxopentanoic acid <=> L-Isoleucine. L-Isoleucine + 2-Oxoglutarate <=> (S)-3-Methyl-2-oxopentanoic acid + L-Glutamate (R02199, EC 2.6.1.42). Catalysed by branched-chain amino acid aminotransferase: CDO87_04640, CDO87_05125.

## Reaction sequence 6
1. 5-Phospho-alpha-D-ribose 1-diphosphate + L-Glutamine <=> 5-Phosphoribosylamine. 5-Phosphoribosylamine + Diphosphate + L-Glutamate <=> L-Glutamine + 5-Phospho-alpha-D-ribose 1-diphosphate + H2O (R01072, EC 2.4.2.14). Catalysed by amidophosphoribosyltransferase: CDO87_00880.
2. 5-Phosphoribosylamine <=> 5'-Phosphoribosylglycinamide. ATP + 5-Phosphoribosylamine + Glycine <=> ADP + Orthophosphate + 5'-Phosphoribosylglycinamide (R04144, EC 6.3.4.13). Catalysed by phosphoribosylamine---glycine ligase: CDO87_16735.
3. 5'-Phosphoribosylglycinamide <=> 5'-Phosphoribosyl-N-formylglycinamide. 10-Formyltetrahydrofolate + 5'-Phosphoribosylglycinamide <=> Tetrahydrofolate + 5'-Phosphoribosyl-N-formylglycinamide (R04325, EC 2.1.2.2). Catalysed by phosphoribosylglycinamide formyltransferase 1: CDO87_21550.
4. 5'-Phosphoribosyl-N-formylglycinamide <=> 2-(Formamido)-N1-(5'-phosphoribosyl)acetamidine. ATP + 5'-Phosphoribosyl-N-formylglycinamide + L-Glutamine + H2O <=> ADP + Orthophosphate + 2-(Formamido)-N1-(5'-phosphoribosyl)acetamidine + L-Glutamate (R04463, EC 6.3.5.3). Catalysed by phosphoribosylformylglycinamidine synthase subunit PurS: CDO87_21730; phosphoribosylformylglycinamidine synthase subunit PurQ / glutaminase: CDO87_21720; phosphoribosylformylglycinamidine synthase subunit PurL: CDO87_00690.
5. 2-(Formamido)-N1-(5'-phosphoribosyl)acetamidine <=> Aminoimidazole ribotide. ATP + 2-(Formamido)-N1-(5'-phosphoribosyl)acetamidine <=> ADP + Orthophosphate + Aminoimidazole ribotide (R04208, EC 6.3.3.1). Catalysed by phosphoribosylformylglycinamidine cyclo-ligase: CDO87_21555.
6. Aminoimidazole ribotide <=> 5-Carboxyamino-1-(5-phospho-D-ribosyl)imidazole. ATP + Aminoimidazole ribotide + HCO3- <=> ADP + Orthophosphate + 5-Carboxyamino-1-(5-phospho-D-ribosyl)imidazole (R07404, EC 6.3.4.18). Catalysed by 5-(carboxyamino)imidazole ribonucleotide synthase: CDO87_07535.
7. 5-Carboxyamino-1-(5-phospho-D-ribosyl)imidazole <=> 1-(5-Phospho-D-ribosyl)-5-amino-4-imidazolecarboxylate (R07405, EC 5.4.99.18). Catalysed by 5-(carboxyamino)imidazole ribonucleotide mutase: purE (CDO87_07530).
8. 1-(5-Phospho-D-ribosyl)-5-amino-4-imidazolecarboxylate <=> 1-(5'-Phosphoribosyl)-5-amino-4-(N-succinocarboxamide)-imidazole. ATP + 1-(5-Phospho-D-ribosyl)-5-amino-4-imidazolecarboxylate + L-Aspartate <=> ADP + Orthophosphate + 1-(5'-Phosphoribosyl)-5-amino-4-(N-succinocarboxamide)-imidazole (R04591, EC 6.3.2.6). Catalysed by phosphoribosylaminoimidazole-succinocarboxamide synthase: CDO87_21740.
9. 1-(5'-Phosphoribosyl)-5-amino-4-(N-succinocarboxamide)-imidazole <=> 1-(5'-Phosphoribosyl)-5-amino-4-imidazolecarboxamide. 1-(5'-Phosphoribosyl)-5-amino-4-(N-succinocarboxamide)-imidazole <=> Fumarate + 1-(5'-Phosphoribosyl)-5-amino-4-imidazolecarboxamide (R04559, EC 4.3.2.2). Catalysed by adenylosuccinate lyase: CDO87_18575.
10. 1-(5'-Phosphoribosyl)-5-amino-4-imidazolecarboxamide <=> 1-(5'-Phosphoribosyl)-5-formamido-4-imidazolecarboxamide. 10-Formyltetrahydrofolate + 1-(5'-Phosphoribosyl)-5-amino-4-imidazolecarboxamide <=> Tetrahydrofolate + 1-(5'-Phosphoribosyl)-5-formamido-4-imidazolecarboxamide (R04560, EC 2.1.2.3). Catalysed by phosphoribosylaminoimidazolecarboxamide formyltransferase / IMP cyclohydrolase: CDO87_04955.
11. 1-(5'-Phosphoribosyl)-5-formamido-4-imidazolecarboxamide <=> IMP. IMP + H2O <=> 1-(5'-Phosphoribosyl)-5-formamido-4-imidazolecarboxamide (R01127, EC 3.5.4.10). Catalysed by phosphoribosylaminoimidazolecarboxamide formyltransferase / IMP cyclohydrolase: CDO87_04955.

## Reaction sequence 7
1. 5-Phospho-alpha-D-ribose 1-diphosphate <=> 1-(5-Phospho-D-ribosyl)-ATP. 1-(5-Phospho-D-ribosyl)-ATP + Diphosphate <=> ATP + 5-Phospho-alpha-D-ribose 1-diphosphate (R01071, EC 2.4.2.17). Catalysed by ATP phosphoribosyltransferase: CDO87_13635; ATP phosphoribosyltransferase regulatory subunit: CDO87_13630.
2. 1-(5-Phospho-D-ribosyl)-ATP <=> Phosphoribosyl-AMP. 1-(5-Phospho-D-ribosyl)-ATP + H2O <=> Phosphoribosyl-AMP + Diphosphate (R04035, EC 3.6.1.31). Catalysed by phosphoribosyl-ATP pyrophosphohydrolase: CDO87_01915.
3. Phosphoribosyl-AMP <=> 5-(5-Phospho-D-ribosylaminoformimino)-1-(5-phosphoribosyl)-imidazole-4-carboxamide. Phosphoribosyl-AMP + H2O <=> 5-(5-Phospho-D-ribosylaminoformimino)-1-(5-phosphoribosyl)-imidazole-4-carboxamide (R04037, EC 3.5.4.19). Catalysed by phosphoribosyl-AMP cyclohydrolase: CDO87_19695.
4. 5-(5-Phospho-D-ribosylaminoformimino)-1-(5-phosphoribosyl)-imidazole-4-carboxamide <=> N-(5'-Phospho-D-1'-ribulosylformimino)-5-amino-1-(5''-phospho-D-ribosyl)-4-imidazolecarboxamide (R04640, EC 5.3.1.16). Catalysed by phosphoribosylformimino-5-aminoimidazole carboxamide ribotide isomerase: hisA (CDO87_01890).
5. N-(5'-Phospho-D-1'-ribulosylformimino)-5-amino-1-(5''-phospho-D-ribosyl)-4-imidazolecarboxamide <=> D-erythro-1-(Imidazol-4-yl)glycerol 3-phosphate. N-(5'-Phospho-D-1'-ribulosylformimino)-5-amino-1-(5''-phospho-D-ribosyl)-4-imidazolecarboxamide + L-Glutamine <=> D-erythro-1-(Imidazol-4-yl)glycerol 3-phosphate + 1-(5'-Phosphoribosyl)-5-amino-4-imidazolecarboxamide + L-Glutamate (R04558, EC 4.3.2.10). Catalysed by imidazole glycerol-phosphate synthase subunit HisF: CDO87_01905; imidazole glycerol-phosphate synthase subunit HisH: hisH (CDO87_01875).
6. D-erythro-1-(Imidazol-4-yl)glycerol 3-phosphate <=> 3-(Imidazol-4-yl)-2-oxopropyl phosphate. D-erythro-1-(Imidazol-4-yl)glycerol 3-phosphate <=> 3-(Imidazol-4-yl)-2-oxopropyl phosphate + H2O (R03457, EC 4.2.1.19). Catalysed by imidazoleglycerol-phosphate dehydratase: CDO87_01860.
7. 3-(Imidazol-4-yl)-2-oxopropyl phosphate <=> L-Histidinol phosphate. L-Histidinol phosphate + 2-Oxoglutarate <=> 3-(Imidazol-4-yl)-2-oxopropyl phosphate + L-Glutamate (R03243, EC 2.6.1.9). Catalysed by histidinol-phosphate aminotransferase: CDO87_09855, CDO87_15815.
8. L-Histidinol phosphate <=> L-Histidinol. L-Histidinol phosphate + H2O <=> L-Histidinol + Orthophosphate (R03013, EC 3.1.3.15). Catalysed by histidinol-phosphatase: hisN (CDO87_22070).
9. L-Histidinol <=> L-Histidinal. L-Histidinol + NAD+ <=> L-Histidinal + NADH + H+ (R03012, EC 1.1.1.23). Catalysed by histidinol dehydrogenase: hisD (CDO87_16175).
10. L-Histidinal <=> L-Histidine. L-Histidinal + H2O + NAD+ <=> L-Histidine + NADH + H+ (R01163, EC 1.1.1.23). Catalysed by histidinol dehydrogenase: hisD.

## Reaction sequence 8
1. alpha-D-Glucose <=> alpha-D-Glucose 6-phosphate. ATP + alpha-D-Glucose <=> ADP + alpha-D-Glucose 6-phosphate (R01786, EC 2.7.1.2). Catalysed by glucokinase: CDO87_00610.
2. alpha-D-Glucose 6-phosphate <=> D-Fructose 6-phosphate (R13199, EC 5.3.1.9). Catalysed by glucose-6-phosphate isomerase: CDO87_00030; glucose-6-phosphate isomerase, archaeal: CDO87_20830.
3. D-Fructose 6-phosphate <=> D-Fructose 1,6-bisphosphate. ATP + D-Fructose 6-phosphate <=> ADP + D-Fructose 1,6-bisphosphate (R00756, EC 2.7.1.11). Catalysed by 6-phosphofructokinase 2: CDO87_09975.
4. D-Fructose 1,6-bisphosphate <=> Glycerone phosphate + D-Glyceraldehyde 3-phosphate (R01068, EC 4.1.2.13). Catalysed by fructose-bisphosphate aldolase, class I: CDO87_00955.

The pathway described above: Metabolic pathways - Sagittula sp. P11
KEGG pathway sagu01100
Class: Pathway map
